Organism: Mus musculus
Category: Metabolic
Propagated by homology from PW017779

Reactions among these elements:
1. Dihydroxyacetone phosphate + NADH => Glycerol 3-phosphate + NAD; enzyme: Glycerol-3-phosphate dehydrogenase [NAD(+)], cytoplasmic (Gpd1)
2. Tetradecanoyl-CoA  + Glycerol 3-phosphate => Coenzyme A + LysoPA(14:0/0:0); enzyme: Glycerol-3-phosphate acyltransferase (Gpam), glycerol-3-phosphate acyltransferase
3. LysoPA(14:0/0:0) + Docosahexaenoyl-CoA => Coenzyme A + PA(14:0/22:6(4Z,7Z,10Z,13Z,16Z,19Z)); enzyme: 1-Acyl-sn-glycerol-3-phosphate acyltransferase (Agpat2)
4. PA(14:0/22:6(4Z,7Z,10Z,13Z,16Z,19Z)) + Water => DG(14:0/22:6(4Z,7Z,10Z,13Z,16Z,19Z)/0:0) + Phosphate; enzyme: Phosphatidate phosphatase (Lpin1)
5. DG(14:0/22:6(4Z,7Z,10Z,13Z,16Z,19Z)/0:0) + Palmitoleyl-CoA => TG(14:0/22:6(4Z,7Z,10Z,13Z,16Z,19Z)/16:1(9Z)) + Coenzyme A; enzyme: Diacylglycerol O-acyltransferase

Proteins:
Glycerol-3-phosphate dehydrogenase [NAD(+)], cytoplasmic (Gpd1, P13707)

Metabolites:
Coenzyme A; DG(14:0/22:6(4Z,7Z,10Z,13Z,16Z,19Z)/0:0); Dihydroxyacetone phosphate; Docosahexaenoyl-CoA; Glycerol 3-phosphate; Hydrogen Ion; LysoPA(14:0/0:0); NAD; NADH; PA(14:0/22:6(4Z,7Z,10Z,13Z,16Z,19Z)); Palmitoleyl-CoA; Phosphate; Tetradecanoyl-CoA ; TG(14:0/22:6(4Z,7Z,10Z,13Z,16Z,19Z)/16:1(9Z)); Water

Summary:
A triglyceride (TG, triacylglycerol, TAG, or triacylglyceride) is an ester derived from glycerol and three fatty acids. Triglycerides are the main constituents of body fat in humans and other animals, as well as vegetable fat. They are also present in the blood to enable the bidirectional transference of adipose fat and blood glucose from the liver, and are a major component of human skin oils. (Wikipedia) De novo biosynthesis of triglycerides is also known as the phosphatidic acid pathway, and it is mainly associated with the liver and adipose tissue. All membrane-localized enzymes are coloured dark green in the image. First, dihydroxyacetone phosphate (or glycerone phosphate) from glycolysis is used by the cytosolic enzyme glycerol-3-phosphate dehydrogenase [NAD(+)] to synthesize sn-glycerol 3-phosphate. Second, the mitochondrial outer membrane enzyme glycerol-3-phosphate acyltransferase esterifies an acyl-group to the sn-1 position of sn-glycerol 3-phosphate to form 1-acyl-sn-glycerol 3-phosphate (lysophosphatidic acid or LPA). The next three steps are localized to the endoplasmic reticulum membrane. The enzyme 1-acyl-sn-glycerol-3-phosphate acyltransferase converts LPA into phosphatidic acid (1,2-diacyl-sn-glycerol 3-phosphate) by esterifying an acyl-group to the sn-2 position of the glycerol backbone. Next, magnesium-dependent phosphatidate phosphatase catalyzes the conversion of phosphatidic acid into diacylglycerol. Last, the enzyme diacylglycerol O-acyltransferase synthesizes triacylglycerol from diacylglycerol and a fatty acyl-CoA.

Pathway: De Novo Triacylglycerol Biosynthesis TG(14:0/22:6(4Z,7Z,10Z,13Z,16Z,19Z)/16:1(9Z)) (PW133900)